Murein Biosynthesis in Streptomyces coelicolor A3(2)
Subsystem of scoGEM, a genome-scale metabolic model of Streptomyces coelicolor A3(2). It holds 2 reactions and 4 genes.
The model file names no subsystems; reactions are grouped by the subsystem or pathway that their identifiers have in BiGG, VMH, KEGG or MetaCyc, so a group may be only a fragment of its pathway.

1. murein polymerizing transglycosylase
   2 Undecaprenyl-diphospho-N-acetylmuramoyl-(N-acetylglucosamine)-L-ala-D-glu-meso-2,6-diaminopimeloyl-D-ala-D-ala -> 2 H+ + two linked disacharide pentapeptide murein units (uncrosslinked, middle of chain) + 2 Undecaprenyl diphosphate  (cytoplasm)
   Genes: (SCH69.17 [SCO3847] or SC6G9.32 [SCO5301]) and (SCC61A.30 [SCO2709] or SCH24.16c [SCO3894])

2. murein polymerizing transglycosylase 2 (three linked units)
   two linked disacharide pentapeptide murein units (uncrosslinked, middle of chain) + Undecaprenyl-diphospho-N-acetylmuramoyl-(N-acetylglucosamine)-L-ala-D-glu-meso-2,6-diaminopimeloyl-D-ala-D-ala -> H+ + three linked disacharide pentapeptide murein units (uncrosslinked, middle of chain) + Undecaprenyl diphosphate  (cytoplasm)
   Genes: (SCH69.17 [SCO3847] or SC6G9.32 [SCO5301]) and (SCC61A.30 [SCO2709] or SCH24.16c [SCO3894])

Genes: SCH69.17, SC6G9.32, SCC61A.30, SCH24.16c